A KEGG organism pathway
Organism: Sphingobium indicum B90A (Prokaryotes > Bacteria > Alphaproteobacteria > Sphingobium)
Projected from a reference pathway through KEGG orthologs, so not all of it need apply to this organism.

Reaction sequence 1
Step 1: UDP-glucose => UDP-glucuronate. UDP-glucose + H2O + 2 NAD+ <=> UDP-glucuronate + 2 NADH + 2 H+ (R00286, EC 1.1.1.22). Catalysed by UDPglucose 6-dehydrogenase: SIDU_04275, SIDU_05260.
Step 2: UDP-glucuronate <=> UDP-D-galacturonate (R01385, EC 5.1.3.6). Catalysed by UDP-glucuronate 4-epimerase: SIDU_12855.

Further reactions
L-Gulonate <=> L-Gulono-1,4-lactone. L-Gulono-1,4-lactone + H2O <=> L-Gulonate (R02933, EC 3.1.1.17). Catalysed by gluconolactonase: SIDU_17630.
L-Galactose => L-Galactono-1,4-lactone. L-Galactose + NAD+ <=> L-Galactono-1,4-lactone + NADH + H+ (R07675, EC 1.1.1.122). Catalysed by D-threo-aldose 1-dehydrogenase: SIDU_14910.
D-Glucuronolactone <=> D-Glucarate. D-Glucuronolactone + NAD+ + 2 H2O <=> D-Glucarate + NADH + H+ (R02957, EC 1.2.1.3). Catalysed by aldehyde dehydrogenase (NAD+): SIDU_13890.
2,5-Dioxopentanoate <=> 2-Oxoglutarate. 2,5-Dioxopentanoate + NADP+ + H2O <=> 2-Oxoglutarate + NADPH + H+ (R00264, EC 1.2.1.26, 1.2.1.3). Catalysed by aldehyde dehydrogenase (NAD+): SIDU_13890; 2,5-dioxopentanoate dehydrogenase: SIDU_10705.

This pathway is Ascorbate and aldarate metabolism - Sphingobium indicum B90A.
KEGG pathway sinb00053
Class: Metabolism > Carbohydrate metabolism

Modules complete in this genome
UDP-GlcA/GalA biosynthesis, UDP-Glc => UDP-GlcA => UDP-GalA (M00999)
